One subsystem of TBE6-bin-10 (celawson87/reverseEcology), a genome-scale metabolic model of an organism or community that the file does not name: 4 reactions and 4 genes.
The model file names no subsystems; reactions are grouped by the subsystem or pathway that their identifiers have in BiGG, VMH, KEGG or MetaCyc, so a group may be only a fragment of its pathway.

1. Palmitoyl-CoA:retinol O-acyltransferase, EC 2.3.1.76
   Palmitoyl-CoA + Retinol <=> CoA + Retinol palmitate  (cytosol)
   Genes: TBE6-bin-10_CDS_4716 or TBE6-bin-10_CDS_3024

2. Acyl-CoA:retinol O-acyltransferase, EC 2.3.1.76
   Retinol + Acyl-CoA <=> CoA + H+ + Retinyl ester  (cytosol)
   Genes: TBE6-bin-10_CDS_4716 or TBE6-bin-10_CDS_3024

3. Retinol:NAD+ oxidoreductase, EC 1.1.1.1, 1.1.1.105
   NAD + Retinol <=> NADH + H+ + Retinal  (cytosol)
   Genes: TBE6-bin-10_CDS_4259 or TBE6-bin-10_CDS_3652

4. Palmitoyl-CoA:retinol O-acyltransferase, EC 2.3.1.76
   Palmitoyl-CoA + 11-cis-Retinol <=> CoA + 11-cis-Retinyl palmitate  (cytosol)
   Genes: TBE6-bin-10_CDS_3024 or TBE6-bin-10_CDS_4716

Genes: TBE6-bin-10_CDS_4716, TBE6-bin-10_CDS_3024, TBE6-bin-10_CDS_4259, TBE6-bin-10_CDS_3652

Subsystem: Retinol metabolism